One subsystem of target_model_Cluster29_nrps (kaist-sbml/gem), a genome-scale metabolic model of an organism or community that the file does not name: 7 reactions and 6 genes.

reaction | equation | compartment | EC | gene rule | PMID
S-aminomethyldihydrolipoylprotein:(6S)-tetrahydrofolate aminomethyltransferase (ammonia-forming) | dihydrolipoylprotein + 5,10-Methylenetetrahydrofolate + Ammonium ⇌ S(8)-aminomethyldihydrolipoylprotein + 5,6,7,8-Tetrahydrofolate | cytoplasm | - | SVEN_RS19510 | -
aminoacetone:oxygen oxidoreductase(deaminating) | Ammonium + methylglyoxal + Hydrogen peroxide ⇌ H2O + O2 + ammonioacetone | cytoplasm | - | SVEN_RS29280 | -
Ectoine hydro-lyase | Ectoine + H2O ⇌ N(gamma)-Acetyldiaminobutyrate | cytoplasm | - | SVEN_RS01085 | -
acetyl-CoA:L-2,4-diaminobutanoate N4-acetyltransferase | H+ + N(gamma)-Acetyldiaminobutyrate + CoA ⇌ L-2,4-diazaniumylbutyrate + Acetyl-CoA | cytoplasm | - | SVEN_RS01075 | -
rxn12191 | H+ + Betaine aldehyde + NADPH ⇌ Choline + NADP+ | cytoplasm | - | SVEN_RS09820 | -
choline dehydrogenase | H+ + Betaine aldehyde + NADH ⇌ Choline + NAD+ | cytoplasm | - | SVEN_RS09820 | -
glycine:oxygen oxidoreductase (deaminating); | O2 + H2O + Glycine ⇌ Ammonium + Glyoxylate + Hydrogen peroxide | cytoplasm | - | SVEN_RS35350 | -

Genes: SVEN_RS19510, SVEN_RS29280, SVEN_RS01075, SVEN_RS01085, SVEN_RS09820, SVEN_RS35350

Subsystem: Glycine, serine and threonine metabolism